# Cardiolipin Biosynthesis CL(14:1(9Z)/14:1(9Z)/16:0/18:2(9Z,12Z)) (SMP0097012, PW098035)

Organism: Drosophila melanogaster
Category: Metabolite Pathway / Metabolic

## Summary
Cardiolipin (CL) is an important component of the inner mitochondrial membrane where it constitutes about 20% of the total lipid composition. It is essential for the optimal function of numerous enzymes that are involved in mitochondrial energy metabolism (Wikipedia). Cardiolipin biosynthesis occurs mainly in the mitochondria, but there also exists an alternative synthesis route for CDP-diacylglycerol that takes place in the endoplasmic reticulum. This second route may supplement this pathway. All membrane-localized enzymes are coloured dark green in the image. First, dihydroxyacetone phosphate (or glycerone phosphate) from glycolysis is used by the cytosolic enzyme glycerol-3-phosphate dehydrogenase [NAD(+)] to synthesize sn-glycerol 3-phosphate. Second, the mitochondrial outer membrane enzyme glycerol-3-phosphate acyltransferase esterifies an acyl-group to the sn-1 position of sn-glycerol 3-phosphate to form 1-acyl-sn-glycerol 3-phosphate (lysophosphatidic acid or LPA). Third, the enzyme 1-acyl-sn-glycerol-3-phosphate acyltransferase converts LPA into phosphatidic acid (PA or 1,2-diacyl-sn-glycerol 3-phosphate) by esterifying an acyl-group to the sn-2 position of the glycerol backbone. PA is then transferred to the inner mitochondrial membrane to continue cardiolipin synthesis. Fourth, magnesium-dependent phosphatidate cytidylyltransferase catalyzes the conversion of PA into CDP-diacylglycerol. Fifth, CDP-diacylglycerol--glycerol-3-phosphate 3-phosphatidyltransferase synthesizes phosphatidylglycerophosphate (PGP). Sixth, phosphatidylglycerophosphatase and protein-tyrosine phosphatase dephosphorylates PGP to form phosphatidylglycerol (PG). Last, cardiolipin synthase catalyzes the synthesis of cardiolipin by transferring a phosphatidyl group from a second CDP-diacylglycerol to PG. It requires a divalent metal cation cofactor.

## Proteins
Phosphatidate cytidylyltransferase (CdsA-RA, B6IDT4); BcDNA.GH07066 (mino, Q9Y137); 1-acyl-sn-glycerol-3-phosphate acyltransferase (Agpat1, Q9VYJ4); Glycerol-3-phosphate dehydrogenase [NAD(+)], cytoplasmic (Gpdh, Q9VML0); CDP-diacylglycerol--glycerol-3-phosphate 3-phosphatidyltransferase (PL D, Q9VE36); Phosphatidylglycerophosphatase and protein-tyrosine phosphatase 1 (PTPMT1, Q9VCI6); Probable cardiolipin synthase (CMP-forming) (CLS, Q9VBN4)

## Metabolites
CDP-DG(14:1(9Z)/14:1(9Z)); CDP-DG(16:0/18:2(9Z,12Z)); CL(14:1(9Z)/14:1(9Z)/16:0/18:2(9Z,12Z)); Coenzyme A; Cytidine monophosphate; Cytidine triphosphate; Dihydroxyacetone phosphate; Glycerol 3-phosphate; Hydrogen Ion; LPA(14:1(9Z)/0:0); Myristoleoyl-CoA; NAD; NADH; PA(14:1(9Z)/14:1(9Z)); PG(14:1(9Z)/14:1(9Z)); PGP(14:1(9Z)/14:1(9Z)); Phosphate; Pyrophosphate; Water

## Reactions and transport
1. NADH + Dihydroxyacetone phosphate + Hydrogen Ion => NAD + Glycerol 3-phosphate; enzyme: Glycerol-3-phosphate dehydrogenase [NAD(+)], cytoplasmic (Gpdh)
2. Myristoleoyl-CoA + Glycerol 3-phosphate => Coenzyme A + LPA(14:1(9Z)/0:0); enzyme: BcDNA.GH07066 (mino)
3. Myristoleoyl-CoA + LPA(14:1(9Z)/0:0) => Coenzyme A + PA(14:1(9Z)/14:1(9Z)); enzyme: 1-acyl-sn-glycerol-3-phosphate acyltransferase (Agpat1)
4. Transport: PA(14:1(9Z)/14:1(9Z)) [Mitochondrial Outer Membrane] => PA(14:1(9Z)/14:1(9Z)) [Mitochondrial Inner Membrane]
5. Cytidine triphosphate + PA(14:1(9Z)/14:1(9Z)) => CDP-DG(14:1(9Z)/14:1(9Z)) + Pyrophosphate; enzyme: Phosphatidate cytidylyltransferase (CdsA-RA); EC 2.7.7.41
6. CDP-DG(14:1(9Z)/14:1(9Z)) + Glycerol 3-phosphate => Cytidine monophosphate + PGP(14:1(9Z)/14:1(9Z)); enzyme: CDP-diacylglycerol--glycerol-3-phosphate 3-phosphatidyltransferase (PL D); EC 2.7.8.5
7. Water + PGP(14:1(9Z)/14:1(9Z)) => PG(14:1(9Z)/14:1(9Z)) + Phosphate; enzyme: Phosphatidylglycerophosphatase and protein-tyrosine phosphatase 1 (PTPMT1)
8. CDP-DG(16:0/18:2(9Z,12Z)) + PG(14:1(9Z)/14:1(9Z)) => Cytidine monophosphate + CL(14:1(9Z)/14:1(9Z)/16:0/18:2(9Z,12Z)); enzyme: Probable cardiolipin synthase (CMP-forming) (CLS)

## Linked pathways
Glycolysis via Dihydroxyacetone phosphate

## References
PMID 21676256, PMID 22409430, PMID 21985965, PMID 10731132, PMID 12537568, PMID 12537572